Nucleotide interconversion in Escherichia coli EC1856
Subsystem of AGORA2 Escherichia coli EC1856, a genome-scale metabolic model of Escherichia coli EC1856, version 2.01. It holds 86 reactions and 72 genes.

1. 2,3-Cyclic UMP 3-nucleotidohydrolase, EC 3.1.4.16
   2,3-cyclic UMP(1-) + H2O → 3-UMP(2-) + H+  (cytosol)
   Genes: ECEC1856_RS01265

2. 2,3-Cyclic CMP 3-nucleotidohydrolase, EC 3.1.4.16
   2,3-Cyclic CMP + H2O → 3-cmp + H+  (cytosol)
   Genes: ECEC1856_RS01265

3. 2,3-Cyclic AMP 3-nucleotidohydrolase, EC 3.1.4.16
   2,3-Cyclic AMP + H2O → 3-AMP(2-) + H+  (cytosol)
   Genes: ECEC1856_RS01265

4. 2,3-Cyclic GMP 3-nucleotidohydrolase, EC 3.1.4.16
   2,3-Cyclic GMP + H2O → 3-GMP + H+  (cytosol)
   Genes: ECEC1856_RS01265

5. Adenylate Kinase, EC 2.7.4.3
   AMP + ATP ⇌ 2 ADP  (cytosol)
   Genes: 1005546.3.548_17.peg

6. Adentylate Kinase (GTP), EC 2.7.4.10, 2.7.4.4
   AMP + GTP ⇌ ADP + GDP  (cytosol)
   Genes: 1005546.3.548_17.peg

7. Adenylate Cyclase, EC 4.6.1.1
   ATP → 3,5-cyclic AMP(1-) + Diphosphate  (cytosol)
   Genes: (ECEC1856_RS07290 or WP_000281680.1 or ECEC1856_RS03395) or (ECEC1856_RS03395 or WP_000281680.1 or ECEC1856_RS07290)

8. 3, 5-Cyclic-Nucleotide Phosphodiesterase, EC 3.1.4.17, 3.1.4.53
   3,5-cyclic AMP(1-) + H2O → AMP + H+  (cytosol)
   Genes: ECEC1856_RS07370

9. ADPribose Diphosphatase, EC 3.6.1.13
   ADPribose + H2O → AMP + 2 H+ + alpha-D-Ribose 5-phosphate  (cytosol)
   Genes: WP_000917117.1 or ECEC1856_RS07360

10. AMP nucleosidase, EC 3.2.2.4
   AMP + H2O → Adenine + alpha-D-Ribose 5-phosphate  (cytosol)
   Genes: ECEC1856_RS13385 or WP_001060244.1

11. adenine deaminase, EC 3.5.4.2
   Adenine + H2O + H+ → Hypoxanthine + Ammonium  (cytosol)
   Genes: WP_001065705.1 or ECEC1856_RS04060

12. hypoxanthine dehydrogenase, EC 1.17.1.4
   H2O + Hypoxanthine + NAD+ → H+ + NADH + Xanthine  (cytosol)
   Genes: ECEC1856_RS23850 or ECEC1856_RS08210 or ECEC1856_RS08205 or ECEC1856_RS08200

13. Purine-Nucleoside Phosphorylase (Xanthosine), EC 2.4.2.-, 2.4.2.1
   phosphate + xanthosine ⇌ alpha-D-Ribose 1-phosphate + Xanthine  (cytosol)
   Genes: ECEC1856_RS00515 or WP_000224877.1

14. Purine-Nucleoside Phosphorylase (Adenosine), EC 2.4.2.1
   Adenosine + phosphate ⇌ Adenine + alpha-D-Ribose 1-phosphate  (cytosol)
   Genes: ECEC1856_RS00515 or WP_000224877.1

15. Ap4A hydrolase, EC 3.6.1.41
   P(1),P(4)-bis(5-adenosyl) tetraphosphate(4-) + H2O → 2 ADP + 2 H+  (cytosol)
   Genes: ECEC1856_RS25095

16. 3, 5-Bisphosphate Nucleotidase, EC 3.1.3.7, 3.1.3.97
   H2O + adenosine 3,5-bismonophosphate(4-) → AMP + phosphate  (cytosol)
   Genes: ECEC1856_RS01260

17. 3,5-Cyclic-nucleotide 5-nucleotidohydrolase
   3,5-Cyclic nucleotide + H2O ⇌ Nucleoside 5-phosphate  (cytosol)
   Genes: ECEC1856_RS07370

18. ATPcytidine 5-Phosphotransferase, EC 2.7.1.213, 2.7.1.48
   ATP + Cytidine → ADP + CMP + H+  (cytosol)
   Genes: ECEC1856_RS12710 or WP_001295424.1 or (ECEC1856_RS08580 or WP_000808390.1)

19. cytidine kinase (GTP), EC 2.7.1.213, 2.7.1.48
   Cytidine + GTP → CMP + GDP + H+  (cytosol)
   Genes: ECEC1856_RS12710 or WP_001295424.1 or (WP_000808390.1 or ECEC1856_RS08580)

20. Cytidylate Kinase (CMP), EC 2.7.4.14, 2.7.4.25
   ATP + CMP ⇌ ADP + CDP  (cytosol)
   Genes: ECEC1856_RS20515 or WP_000125016.1

21. adenylate kinase (CTP)
   AMP + CTP ⇌ ADP + CDP  (cytosol)
   Genes: 1005546.3.548_17.peg

22. Nucleoside-Diphosphate Kinase (ATP:CDP), EC 2.7.4.6
   ATP + CDP ⇌ ADP + CTP  (cytosol)
   Genes: ECEC1856_RS09855 or WP_000963837.1

23. dCTP deaminase, EC 3.5.4.13
   CTP + H2O + H+ → Ammonium + UTP  (cytosol)
   Genes: WP_001234777.1 or ECEC1856_RS12715

24. CTP Synthase (NH3), EC 6.3.4.2
   ATP + Ammonium + UTP → ADP + CTP + 2 H+ + phosphate  (cytosol)
   Genes: ECEC1856_RS08695 or (WP_000207678.1 or ECEC1856_RS06710)

25. ribonucleoside-triphosphate reductase (CTP), EC 1.17.4.2
   CTP + Reduced thioredoxin → dCTP + H2O + Oxidized thioredoxin  (cytosol)
   Genes: ECEC1856_RS01150

26. adenylate kinase (dCTP)
   AMP + dCTP ⇌ ADP + dCDP  (cytosol)
   Genes: 1005546.3.548_17.peg

27. Cytidylate Kinase (dCMP), EC 2.7.4.13, 2.7.4.14, 2.7.4.25
   ATP + dCMP ⇌ ADP + dCDP  (cytosol)
   Genes: WP_000125016.1 or ECEC1856_RS20515

28. Nucleoside-Diphosphate Kinase (ATP:dCDP), EC 2.7.4.6
   ATP + dCDP ⇌ ADP + dCTP  (cytosol)
   Genes: ECEC1856_RS09855 or WP_000963837.1

29. dCTP deaminase, EC 3.5.4.13
   dCTP + H2O + H+ → dUTP + Ammonium  (cytosol)
   Genes: WP_001234777.1 or ECEC1856_RS12715

30. adenylate kinase (dUTP)
   AMP + dUTP ⇌ ADP + dUDP  (cytosol)
   Genes: 1005546.3.548_17.peg

31. Nucleoside-Diphosphate Kinase (ATP:dUDP), EC 2.7.4.6
   ATP + dUDP ⇌ ADP + dUTP  (cytosol)
   Genes: ECEC1856_RS09855 or WP_000963837.1

32. ATP:dUMP Phosphotransferase, EC 3.2.1.18
   ATP + dUMP ⇌ ADP + dUDP  (cytosol)
   Genes: WP_001301691.1 or ECEC1856_RS01845 or ECEC1856_RS04360

33. UTPcytidine 5-phosphotransferase, EC 2.7.1.48
   Cytidine + UTP → CMP + H+ + UDP  (cytosol)
   Genes: ECEC1856_RS12710 or WP_001295424.1 or (ECEC1856_RS08580 or WP_000808390.1)

34. Nucleoside-Diphosphate Kinase (ATP:UDP), EC 2.7.4.6
   ATP + UDP ⇌ ADP + UTP  (cytosol)
   Genes: 1005546.3.3280_16.peg

35. ribonucleoside-triphosphate reductase (UTP), EC 1.17.4.2
   Reduced thioredoxin + UTP → dUTP + H2O + Oxidized thioredoxin  (cytosol)
   Genes: ECEC1856_RS01150

36. Uridine triphosphate:AMP phosphotransferase, EC 2.7.4.10
   AMP + UTP ⇌ ADP + UDP  (cytosol)
   Genes: 1005546.3.548_17.peg

37. Ribonucleoside-Diphosphate Reductase (CDP), EC 1.17.4.1
   CDP + Reduced thioredoxin → dCDP + H2O + Oxidized thioredoxin  (cytosol)
   Genes: ECEC1856_RS11530 or (ECEC1856_RS09210 and ECEC1856_RS09215 and ECEC1856_RS09205) or ECEC1856_RS11535

38. Deoxyguanylate Kinase (dGMP:ATP), EC 2.7.4.12, 2.7.4.13, 2.7.4.8
   ATP + dGMP ⇌ ADP + dGDP  (cytosol)
   Genes: (WP_001301691.1 or ECEC1856_RS01845 or ECEC1856_RS04360) or (WP_001301691.1 or ECEC1856_RS01845 or ECEC1856_RS04360)

39. adenylate kinase (dGTP)
   AMP + dGTP ⇌ ADP + dGDP  (cytosol)
   Genes: 1005546.3.548_17.peg

40. Nucleoside-Diphosphate Kinase (ATP:dGDP), EC 2.7.4.6
   ATP + dGDP ⇌ ADP + dGTP  (cytosol)
   Genes: ECEC1856_RS09855 or WP_000963837.1

41. Nucleoside triphosphate tripolyhydrolase, EC 3.1.5.1
   dGTP + H2O → Deoxyguanosine + triphosphate(5-)  (cytosol)
   Genes: WP_000057080.1

42. adenylate kinase (Inorganic triphosphate), EC 2.7.4.3
   AMP + triphosphate(5-) ⇌ ADP + Diphosphate  (cytosol)
   Genes: WP_001220233.1 or ECEC1856_RS22845

43. Deoxyuridine Kinase (ATP:Deoxyuridine), EC 2.7.1.145, 2.7.1.21
   ATP + Deoxyuridine → ADP + dUMP + H+  (cytosol)
   Genes: (WP_000068079.1 or ECEC1856_RS17625) or WP_001173673.1

44. Thymidylate Synthase, EC 2.1.1.45
   dUMP + 5,10-Methylenetetrahydrofolate → 7,8-Dihydrofolate + dTMP  (cytosol)
   Genes: 1005546.3.3595_20.peg

45. DTMP Kinase, EC 2.7.4.12, 2.7.4.13, 2.7.4.9
   ATP + dTMP → ADP + dTDP  (cytosol)
   Genes: WP_001256997.1 or ECEC1856_RS18760

46. adenylate kinase (dTTP)
   AMP + dTTP ⇌ ADP + dTDP  (cytosol)
   Genes: 1005546.3.548_17.peg

47. Nucleoside-Diphosphate Kinase (ATP:dTDP), EC 2.7.4.6
   ATP + dTDP ⇌ ADP + dTTP  (cytosol)
   Genes: ECEC1856_RS09855 or WP_000963837.1

48. Deoxyuridine Phosphorylase, EC 2.4.2.1, 2.4.2.2, 2.4.2.3, 2.4.2.4
   Deoxyuridine + phosphate ⇌ 2-Deoxy-D-ribose 1-phosphate + uracil  (cytosol)
   Genes: ECEC1856_RS00515 or WP_000224877.1

49. guanosine-5-triphosphate,3-diphosphate diphosphatase, EC 3.6.1.40
   Guanosine 3-diphosphate 5-triphosphate + H2O → H+ + phosphate + Guanosine 3,5-bis(diphosphate)  (cytosol)
   Genes: WP_001295254.1 or ECEC1856_RS03535

50. guanosine-3,5-bis(diphosphate) 3-diphosphatase, EC 3.1.7.2
   H2O + Guanosine 3,5-bis(diphosphate) → GDP + Diphosphate  (cytosol)
   Genes: ECEC1856_RS04350 or ECEC1856_RS08675

51. Inosine hydrolase, EC 3.2.2.8
   H2O + Inosine → Hypoxanthine + D-ribose  (cytosol)
   Genes: ECEC1856_RS25205 or ECEC1856_RS11850

52. Nucleoside-Diphosphate Kinase (ATP:GDP), EC 2.7.4.6
   ATP + GDP ⇌ ADP + GTP  (cytosol)
   Genes: ECEC1856_RS09855 or WP_000963837.1

53. Nucleoside-Diphosphate Kinase (ATP:DIDP), EC 2.7.4.6
   ATP + dIDP ⇌ ADP + dITP(4-)  (cytosol)
   Genes: WP_000963837.1

54. ATP:nucleoside-phosphate phosphotransferase
   ATP + Nucleoside phosphate ⇌ ADP + Nucleoside diphosphate  (cytosol)
   Genes: ECEC1856_RS04360 or ECEC1856_RS01845 or WP_001301691.1

55. 5-Nucleotidase (dAMP), EC 3.1.3.5, 3.1.3.89
   dAMP(2-) + H2O → 2-deoxyadenosine + phosphate  (cytosol)
   Genes: ECEC1856_RS22815

56. Deoxyadenosine Deaminase, EC 3.5.4.4
   2-deoxyadenosine + H2O + H+ → Deoxyinosine + Ammonium  (cytosol)
   Genes: ECEC1856_RS15380 or WP_000567512.1

57. 5-Nucleotidase (AMP), EC 3.1.3.5
   AMP + H2O → Adenosine + phosphate  (cytosol)
   Genes: ECEC1856_RS22815

58. Adenosine Kinase, EC 2.7.1.20, 2.7.1.74
   Adenosine + ATP → ADP + AMP + H+  (cytosol)
   Genes: ECEC1856_RS24845 or WP_001269520.1

59. 5-Nucleotidase (dGMP), EC 3.1.3.5, 3.1.3.89
   dGMP + H2O → Deoxyguanosine + phosphate  (cytosol)
   Genes: ECEC1856_RS22815

60. 3, 5-Cyclic-Nucleotide Phosphodiesterase, EC 3.1.4.17, 3.1.4.35
   3,5-cyclic GMP(1-) + H2O → GMP + H+  (cytosol)
   Genes: ECEC1856_RS07370

61. Guanylate Kinase (GMP:ATP), EC 2.7.4.8
   ATP + GMP ⇌ ADP + GDP  (cytosol)
   Genes: (ECEC1856_RS01845 or WP_001301691.1 or ECEC1856_RS04360) or (ECEC1856_RS01845 or WP_001301691.1 or ECEC1856_RS04360)

62. guanylate kinase (GMPdATP), EC 2.7.4.8
   dATP + GMP ⇌ dADP + GDP  (cytosol)
   Genes: ECEC1856_RS01845 or WP_001301691.1 or ECEC1856_RS04360

63. adenylate kinase (dATP)
   AMP + dATP ⇌ ADP + dADP  (cytosol)
   Genes: 1005546.3.548_17.peg

64. Nucleoside-Diphosphate Kinase (ATP:dADP), EC 2.7.4.6
   ATP + dADP ⇌ ADP + dATP  (cytosol)
   Genes: ECEC1856_RS09855 or WP_000963837.1

65. ATP:AMP Phosphotransferase Ec:2.7.4.11
   ATP + dAMP(2-) ⇌ ADP + dADP  (cytosol)
   Genes: ECEC1856_RS22845 or WP_001220233.1

66. GMP Reductase, EC 1.7.1.7
   GMP + 2 H+ + NADPH → IMP + NADP+ + Ammonium  (cytosol)
   Genes: 1005546.3.102.peg

67. Adenylosuccinate Synthase, EC 6.3.4.4
   L-aspartate + GTP + IMP → N6-(1,2-Dicarboxyethyl)-AMP + GDP + 2 H+ + phosphate  (cytosol)
   Genes: 1005546.3.5109.peg

68. IMP Dehydrogenase, EC 1.1.1.205
   H2O + IMP + NAD+ → H+ + NADH + Xanthosine 5-phosphate  (cytosol)
   Genes: 1005546.3.3269_19.peg

69. GMP Synthase, EC 6.3.5.2
   ATP + L-glutamine + H2O + Xanthosine 5-phosphate → AMP + L-glutamate + GMP + 2 H+ + Diphosphate  (cytosol)
   Genes: 1005546.3.3270_17.peg

70. 5-Nucleotidase (GMP), EC 3.1.3.5
   GMP + H2O → Guanosine + phosphate  (cytosol)
   Genes: ECEC1856_RS22815

71. Guanosine ribohydrolase, EC 3.2.2.1
   Guanosine + H2O → Guanine + D-ribose  (cytosol)
   Genes: ECEC1856_RS11850 or ECEC1856_RS25205

72. guanosine kinase, EC 2.7.1.73
   ATP + Guanosine → ADP + GMP + H+  (cytosol)
   Genes: ECEC1856_RS22830

73. Guanosine Aminohydrolase, EC 3.5.4.15
   Guanosine + H2O + H+ ⇌ Ammonium + xanthosine  (cytosol)
   Genes: ECEC1856_RS12920

74. Xanthosine hydrolase, EC 3.2.2.8
   H2O + xanthosine → D-ribose + Xanthine  (cytosol)
   Genes: ECEC1856_RS11850 or ECEC1856_RS25205

75. 5-Nucleotidase (XMP), EC 3.1.3.5
   H2O + Xanthosine 5-phosphate → phosphate + xanthosine  (cytosol)
   Genes: ECEC1856_RS22815

76. Ribonucleoside-Diphosphate Reductase (ADP), EC 1.17.4.1
   ADP + Reduced thioredoxin → dADP + H2O + Oxidized thioredoxin  (cytosol)
   Genes: ECEC1856_RS11530 or (ECEC1856_RS09215 and ECEC1856_RS09205 and ECEC1856_RS09210) or ECEC1856_RS11535

77. Ribonucleoside-Diphosphate Reductase (GDP), EC 1.17.4.1
   GDP + Reduced thioredoxin → dGDP + H2O + Oxidized thioredoxin  (cytosol)
   Genes: ECEC1856_RS11530 or (ECEC1856_RS09205 and ECEC1856_RS09215 and ECEC1856_RS09210) or ECEC1856_RS11535

78. Ribonucleoside-Diphosphate Reductase (UDP), EC 1.17.4.1
   Reduced thioredoxin + UDP → dUDP + H2O + Oxidized thioredoxin  (cytosol)
   Genes: ECEC1856_RS11530 or (ECEC1856_RS09210 and ECEC1856_RS09215 and ECEC1856_RS09205) or ECEC1856_RS11535

79. ribonucleoside-triphosphate reductase (ATP), EC 1.17.4.2
   ATP + Reduced thioredoxin → dATP + H2O + Oxidized thioredoxin  (cytosol)
   Genes: ECEC1856_RS01150

80. ribonucleoside-triphosphate reductase (GTP), EC 1.17.4.2
   GTP + Reduced thioredoxin → dGTP + H2O + Oxidized thioredoxin  (cytosol)
   Genes: ECEC1856_RS01150

81. Sulfate Adenylyltransferase, EC 2.7.7.4
   ATP + H+ + sulfate → 5-adenylyl sulfate(2-) + Diphosphate  (cytosol)
   Genes: 1005546.3.3511_9.peg or 1005546.3.3512_10.peg

82. Adenylyl-Sulfate Kinase, EC 2.7.1.25
   5-adenylyl sulfate(2-) + ATP → ADP + H+ + Phosphoadenosine phosphosulfate  (cytosol)
   Genes: 1005546.3.3510.peg

83. Thymidine Kinase (ATP:Thymidine), EC 2.7.1.145, 2.7.1.21
   ATP + Thymidine → ADP + dTMP + H+  (cytosol)
   Genes: (ECEC1856_RS17625 or WP_000068079.1) or WP_001173673.1

84. UMP Kinase, EC 2.7.4.14, 2.7.4.22, 2.7.4.4
   ATP + UMP ⇌ ADP + UDP  (cytosol)
   Genes: (WP_001220233.1 or ECEC1856_RS22845) or (ECEC1856_RS04360 or WP_001301691.1 or ECEC1856_RS01845)

85. ITPcytidine 5-phosphotransferase, EC 2.7.4.14
   Cytidine + ITP(3-) → CMP + H+ + IDP(3-)  (cytosol)
   Genes: (ECEC1856_RS20515 or WP_000125016.1) or (ECEC1856_RS08580 or WP_000808390.1)

86. Nucleoside-Diphosphate Kinase (ATP:IDP), EC 2.7.4.6
   ATP + IDP(3-) ⇌ ADP + ITP(3-)  (cytosol)
   Genes: ECEC1856_RS09855 or WP_000963837.1